Pathway: Sulfur cycle - Paenibacillus lycopersici
KEGG pathway plyc01320
Organism: Paenibacillus lycopersici (Prokaryotes > Bacteria > Bacilli > Paenibacillus)
Genes are placed on KEGG's reference pathway by orthology. The organism may not use every step.
Class: Pathway map

Assimilatory sulfate reduction, sulfate => H2S (module M00176, complete in this genome)
1) Sulfate => Adenylyl sulfate. ATP + Sulfate <=> Diphosphate + Adenylyl sulfate (R00529, EC 2.7.7.4). Catalysed by sulfate adenylyltransferase: sat (GXP70_27510).
2) Adenylyl sulfate => 3'-Phosphoadenylyl sulfate. ATP + Adenylyl sulfate <=> ADP + 3'-Phosphoadenylyl sulfate (R00509, EC 2.7.1.25). Catalysed by adenylylsulfate kinase: cysC (GXP70_17315).
3) 3'-Phosphoadenylyl sulfate => Sulfite. Thioredoxin + 3'-Phosphoadenylyl sulfate <=> Thioredoxin disulfide + Sulfite + Adenosine 3',5'-bisphosphate (R02021, EC 1.8.4.8). Catalysed by phosphoadenosine phosphosulfate reductase: GXP70_27515.
4) Sulfite => Hydrogen sulfide. Hydrogen sulfide + 3 NADP+ + 3 H2O <=> Sulfite + 3 NADPH + 3 H+ (R00858, EC 1.8.1.2). Catalysed by sulfite reductase (NADPH) flavoprotein alpha-component: GXP70_14240; sulfite reductase (NADPH) hemoprotein beta-component: cysI (GXP70_14245).

Further reactions
* Hydrogen sulfide => L-Cysteine. O-Acetyl-L-serine + Hydrogen sulfide <=> L-Cysteine + Acetate (R00897, EC 2.5.1.47). Catalysed by cysteine synthase: cysK (GXP70_01130), GXP70_05080, cysK (GXP70_23150), cysK (GXP70_23555).

Modules complete in this genome
* Cysteine biosynthesis, serine => cysteine (M00021)
* Assimilatory sulfate reduction, sulfate => H2S (M00176)
